Valine, leucine, and isoleucine metabolism in Escherichia coli MS 78 1
Subsystem of AGORA2 Escherichia coli MS 78 1, a genome-scale metabolic model of Escherichia coli MS 78 1, version 2.01. It holds 33 reactions and 40 genes.

- 2 isobutyryl-CoA(4-) + O2 → 2 2-Methylprop-2-enoyl-CoA + 2 H2O in the cytosol. acyl-CoA dehydrogenase (Isobutiryl-CoA) (EC 1.3.8.1), encoded by HMPREF9535_RS19905.
- L-leucine ⇌ (3R)-beta-Leucine in the cytosol. (2S)-alpha-Leucine 2,3-aminomutase, encoded by HMPREF9535_RS07005.
- (R)-2,3-Dihydroxy-3-methylbutanoate → 3-methyl-2-oxobutanoate + H2O in the cytosol. dihydroxy-acid dehydratase (2,3-dihydroxy-3-methylbutanoate) (EC 4.2.1.9), encoded by 749532.3.499.peg.
- 3-Carboxy-3-hydroxy-4-methylpentanoate + CoA + H+ ⇌ 3-methyl-2-oxobutanoate + Acetyl-CoA + H2O in the cytosol. 3-methyl-2-oxobutanoate synthase (EC 2.3.3.13, 4.1.3.12), encoded by 749532.3.4192.peg.
- 2-Oxoglutarate + L-valine ⇌ 3-methyl-2-oxobutanoate + L-glutamate in the cytosol. Valine Transaminase (EC 2.6.1.42, 2.6.1.6), encoded by 749532.3.498_18.peg.
- Pyruvate + L-valine ⇌ 3-methyl-2-oxobutanoate + L-alanine in the cytosol. Valine-pyruvate aminotransferase, reversible (EC 2.6.1.66), encoded by 749532.3.2865.peg.
- 2-Oxoglutarate + L-isoleucine ⇌ 3-methyl-2-oxopentanoate + L-glutamate in the cytosol. Isoleucine Transaminase (EC 2.6.1.42), encoded by 749532.3.498_18.peg.
- 3-methyl-2-oxopentanoate + CoA + NAD+ → 2-methylbutanoyl-CoA(4-) + CO2 + NADH in the cytosol. 2-oxoisovalerate dehydrogenase (acylating; 3-methyl-2-oxopentanoate) (EC 1.2.1.25), no gene assigned.
- 2 2-methylbutanoyl-CoA(4-) + O2 → 2 2-methylcrotonoyl-CoA(4-) + 2 H2O in the cytosol. (S)-2-methylbutanoyl-CoA:oxygen 2,3-oxidoreductase (EC 1.3.8.1), encoded by HMPREF9535_RS19905.
- 2-Oxoglutarate + L-leucine ⇌ 4-methyl-2-oxopentanoate + L-glutamate in the cytosol. Leucine Transaminase (EC 2.6.1.42, 2.6.1.6, 2.6.1.67), encoded by 749532.3.498_18.peg.
- 4-methyl-2-oxopentanoate + CoA + NAD+ ⇌ CO2 + Isovaleryl-CoA + NADH in the cytosol. 2-oxoisovalerate dehydrogenase (acylating; 4-methyl-2-oxopentaoate) (EC 1.2.1.25), no gene assigned.
- 3-hydroxy-2-methylpropanoate + NAD+ → 2-methyl-3-oxopropanoate + H+ + NADH in the cytosol. 3 hydroxyisobutyrate dehydrogenase (EC 1.1.1.31), encoded by HMPREF9535_RS06645 or HMPREF9535_RS08520 or HMPREF9535_RS21230.
- D-erythro-3-Methylmalate + NAD+ → 2-Oxobutanoate + CO2 + NADH in the cytosol. (2R,3S)-3-methylmalate:NAD+ oxidoreductase, encoded by 749532.3.4193.peg.
- 2-Oxobutanoate + Hydroxy ethyl Thiamin diphosphate ⇌ (S)-2-Aceto-2-hydroxybutanoate + Thiamine diphosphate in the cytosol. (S)-2-Aceto-2-hydroxybutanoate pyruvate-lyase (carboxylating) (EC 2.2.1.6), encoded by 749532.3.4186_7.peg or 749532.3.4187_6.peg or 749532.3.428_7.peg or 749532.3.429_6.peg or 749532.3.496_6.peg or 749532.3.497_7.peg.
- (S)-2-Aceto-2-hydroxybutanoate ⇌ (R)-3-Hydroxy-3-methyl-2-oxopentanoate in the cytosol. (S)-2-Aceto-2-hydroxybutanoate isomerase (EC 1.1.1.86, 5.4.99.3), encoded by (HMPREF9535_RS19730 or WP_000024951.1) or (WP_000024951.1 or HMPREF9535_RS19730).
- (R)-2,3-Dihydroxy-3-methylpentanoate + NADP+ ⇌ (R)-3-Hydroxy-3-methyl-2-oxopentanoate + H+ + NADPH in the cytosol. (R)-2,3-Dihydroxy-3-methylpentanoate:NADP+ oxidoreductase (EC 1.1.1.86), encoded by (HMPREF9535_RS19730 or WP_000024951.1) or (WP_000024951.1 or HMPREF9535_RS19730).
- (S)-2-Aceto-2-hydroxybutanoate + H+ + NADPH ⇌ (R)-2,3-Dihydroxy-3-methylpentanoate + NADP+ in the cytosol. ketol-acid reductoisomerase (2-Acetolactate) (EC 1.1.1.86), encoded by 749532.3.502.peg.
- (R)-2,3-Dihydroxy-3-methylpentanoate → 3-methyl-2-oxopentanoate + H2O in the cytosol. Dihydroxy-acid dehydratase (2,3-dihydroxy-3-methylpentanoate) (EC 4.2.1.9), encoded by 749532.3.499.peg.
- H+ + Pyruvate + Thiamine diphosphate → CO2 + Hydroxy ethyl Thiamin diphosphate in the cytosol. pyruvatethiamin diphosphate acetaldehydetransferase (EC 2.2.1.6), encoded by ((WP_001252744.1 or HMPREF9535_RS02620 or HMPREF9535_RS20110 or HMPREF9535_RS19755) and (HMPREF9535_RS20105 or HMPREF9535_RS19760 or HMPREF9535_RS02615)) or (WP_000003820.1 or HMPREF9535_RS02790) or WP_000168480.1.
- (S)-2-Acetolactate + Thiamine diphosphate ⇌ Hydroxy ethyl Thiamin diphosphate + Pyruvate in the cytosol. 2-Acetolactate pyruvate-lyase (carboxylating) (EC 2.2.1.6), encoded by 749532.3.4186_7.peg or 749532.3.4187_6.peg or 749532.3.428_7.peg or 749532.3.429_6.peg or 749532.3.496_6.peg or 749532.3.497_7.peg.
- H+ + 2 Pyruvate → (S)-2-Acetolactate + CO2 in the cytosol. acetolactate synthase (EC 2.2.1.6), encoded by WP_000168480.1.
- (S)-2-Acetolactate ⇌ 2-Oxo-3-hydroxyisovalerate in the cytosol. (S)-2-Acetolactate isomerase (EC 5.4.99.3, 1.1.1.86), encoded by 749532.3.502.peg.
- (R)-2,3-Dihydroxy-3-methylbutanoate + NADP+ ⇌ 2-Oxo-3-hydroxyisovalerate + H+ + NADPH in the cytosol. ketol-acid reductoisomerase (2,3-dihydroxy-3-methylbutanoate) (EC 1.1.1.86), encoded by 749532.3.502.peg.
- (R)-2,3-Dihydroxy-3-methylbutanoate + NADP+ ⇌ (S)-2-Acetolactate + H+ + NADPH in the cytosol. ketol-acid reductoisomerase (2,3-dihydroxy-3-methylbutanoate) (EC 1.1.1.86), encoded by 749532.3.502.peg.
- S-Acetyldihydrolipoamide + Thiamine diphosphate → Hydroxy ethyl Thiamin diphosphate + lipoamide in the cytosol. Lipoamide synthase (EC 1.2.4.1), encoded by WP_000003820.1 or HMPREF9535_RS02790.
- 3-Carboxy-2-hydroxy-4-methylpentanoate + NAD+ ⇌ 3-Carboxy-4-methyl-2-oxopentanoate + H+ + NADH in the cytosol. 3-isopropylmalate dehydrogenase (EC 1.1.1.85), encoded by 749532.3.4193.peg.
- 3-Carboxy-4-methyl-2-oxopentanoate + H+ → 4-methyl-2-oxopentanoate + CO2 in the cytosol. 2-Oxo-4-methyl-3-carboxypentanoate decarboxylation (EC 1.1.1.85), no gene assigned.
- 3-Carboxy-2-hydroxy-4-methylpentanoate ⇌ 2-Isopropylmaleate + H2O in the cytosol. 3-isopropylmalate dehydratase (EC 4.2.1.33), encoded by 749532.3.4194_15.peg or 749532.3.4195_16.peg.
- 2-Isopropylmaleate + H2O ⇌ 3-Carboxy-3-hydroxy-4-methylpentanoate in the cytosol. 2-isopropylmalate hydratase (EC 4.2.1.33), encoded by 749532.3.4194_15.peg or 749532.3.4195_16.peg.
- 2-methylacetoacetyl-CoA(4-) + CoA → Acetyl-CoA + Propanoyl-CoA in the cytosol. 2-Methylacetyl-CoA thiolase (EC 2.3.1.16), encoded by HMPREF9535_RS06640 or HMPREF9535_RS21235 or WP_000438791.1 or HMPREF9535_RS08515 or WP_000531954.1.
- H+ + (S)-methylmalonyl-CoA(5-) → CO2 + Propanoyl-CoA in the cytosol. Methylmalonyl Coenzyme A Decarboxylase (EC 4.1.1.9), encoded by WP_000122080.1 or HMPREF9535_RS12490.
- L-erythro-3-Methylmalyl-CoA ⇌ H2O + H+ + Mesaconyl-CoA in the cytosol. (2R,3S)-2-methylmalyl-CoA hydro-lyase (2-methylfumaryl-CoA-forming), encoded by HMPREF9535_RS06645 or HMPREF9535_RS08520.
- Acetoacetate + Succinyl-CoA → Acetoacetyl-CoA + Succinate in the cytosol. 3-oxoacid CoA-transferase (Succinyl-CoA: acetoacetate) (EC 2.8.3.5), encoded by HMPREF9535_RS21240 or HMPREF9535_RS21245.